One subsystem of Cola_base (Unsaif/metabolic_modelling_advancements), a genome-scale metabolic model of an organism or community that the file does not name: 3 reactions and 1 gene.
The model file names no subsystems; reactions are grouped by the subsystem or pathway that their identifiers have in BiGG, VMH, KEGG or MetaCyc, so a group may be only a fragment of its pathway.

1. Mannase
   H2O + Mannotetraose → D-Mannose + Mannotriose (beta-1,4)  (cytosol)
   Genes: WP_015267621.1

2. Mannase
   H2O + Mannotriose (beta-1,4) → D-Mannose + Mannobiose (beta-1,4)  (cytosol)
   Genes: WP_015267621.1

3. Mannase
   H2O + Mannobiose (beta-1,4) → 2 D-Mannose  (cytosol)
   Genes: WP_015267621.1

Subsystem: Mannan Metabolism